One subsystem of 1400053.0 (lanl/friendlyNets), a genome-scale metabolic model of Bacteroidales bacterium CF: 58 reactions and 36 genes.
The model file names no subsystems; reactions are grouped by the subsystem or pathway that their identifiers have in BiGG, VMH, KEGG or MetaCyc, so a group may be only a fragment of its pathway.

1. XTP pyrophosphohydrolase, EC 3.6.1.-, 3.6.1.19, 3.6.1.66
   XTP + H2O -> XMP + PPi + 2 H+  (cytosol)
   Genes: AGY54792.1

2. Xanthosine-5'-phosphate:L-glutamine amido-ligase (AMP-forming), EC 6.3.5.2
   L-Glutamine + H2O + ATP + XMP -> PPi + AMP + L-Glutamate + 3 H+ + GMP  (cytosol)
   Genes: AGY53475.1 or AGY53475.1

3. inosine-5'-phosphate:NADP+ oxidoreductase (aminating), EC 1.6.6.8, 1.7.1.7
   GMP + NADPH + 2 H+ -> NADP + NH3 + IMP  (cytosol)
   Genes: AGY54544.1

4. IMP:L-aspartate ligase (GDP-forming), EC 6.3.4.4
   GTP + L-Aspartate + IMP -> Phosphate + GDP + 2 H+ + Adenylosuccinate  (cytosol)
   Genes: AGY54156.1

5. N6-(1,2-dicarboxyethyl)AMP AMP-lyase (fumarate-forming), EC 4.3.2.2
   Adenylosuccinate <-> AMP + Fumarate  (cytosol)
   Genes: AGY53348.1 or AGY53348.1

6. 1-(5'-Phosphoribosyl)-5-amino-4-(N-succinocarboxamide)-imidazole AMP-lyase, EC 4.3.2.2
   SAICAR <-> H+ + Fumarate + AICAR  (cytosol)
   Genes: AGY53348.1

7. 10-Formyltetrahydrofolate:5'-phosphoribosyl-5-amino-4-imidazolecarboxamide formyltransferase, EC 2.1.2.3
   10-Formyltetrahydrofolate + AICAR <-> Tetrahydrofolate + FAICAR  (cytosol)
   Genes: AGY52790.1

8. 10-Formyltetrahydrofolate:5'-phosphoribosylglycinamide formyltransferase, EC 2.1.2.2
   10-Formyltetrahydrofolate + GAR <-> H+ + Tetrahydrofolate + N-Formyl-GAR  (cytosol)
   Genes: AGY54418.1

9. 5'-Phosphoribosylformylglycinamide:L-glutamine amido-ligase (ADP-forming), EC 6.3.5.3
   H2O + ATP + L-Glutamine + N-Formyl-GAR -> ADP + Phosphate + L-Glutamate + H+ + 5'-Phosphoribosylformylglycinamidine  (cytosol)
   Genes: AGY53490.1 and AGY53490.1

10. 2-(Formamido)-N1-(5-phosphoribosyl)acetamidine cyclo-ligase (ADP-forming), EC 6.3.3.1
   5'-Phosphoribosylformylglycinamidine + ATP -> AIR + ADP + Phosphate + H+  (cytosol)
   Genes: AGY53950.1

11. IMP 1,2-hydrolase (decyclizing), EC 2.1.2.3, 3.5.4.10
   H2O + IMP <-> FAICAR  (cytosol)
   Genes: AGY52790.1

12. Inosine 5'-monophosphate phosphohydrolase, EC 3.1.3.5, 3.1.3.99
   H2O + IMP -> Phosphate + Inosine  (cytosol)
   Genes: AGY53533.1 or AGY53166.1 or AGY53616.1 or AGY53194.1

13. inosine:phosphate alpha-D-ribosyltransferase, EC 2.4.2.1, 2.4.2.15
   Inosine + Phosphate <-> Ribose 1-phosphate + HYXN  (cytosol)
   Genes: AGY53414.1 or AGY53628.1

14. IMP:diphosphate phospho-D-ribosyltransferase, EC 2.4.2.8
   PRPP + HYXN -> IMP + PPi + H+  (cytosol)
   Genes: AGY53185.1

15. IMP:NAD+ oxidoreductase, EC 1.1.1.205
   H2O + NAD + IMP <-> NADH + H+ + XMP  (cytosol)
   Genes: AGY53300.1

16. Xanthosine 5'-phosphate phosphohydrolase, EC 3.1.3.5
   H2O + XMP -> Xanthosine + Phosphate  (cytosol)
   Genes: AGY53194.1 or AGY53166.1 or AGY53616.1 or AGY53533.1

17. Xanthosine:orthophosphate ribosyltransferase, EC 2.4.2.-, 2.4.2.1
   Phosphate + Xanthosine <-> XAN + Ribose 1-phosphate  (cytosol)
   Genes: AGY53414.1 or AGY53628.1

18. guanosine:phosphate alpha-D-ribosyltransferase, EC 2.4.2.1, 2.4.2.15
   Phosphate + Guanosine <-> Guanine + Ribose 1-phosphate  (cytosol)
   Genes: AGY53414.1 or AGY53628.1

19. GMP:diphosphate 5-phospho-alpha-D-ribosyltransferase, EC 2.4.2.22, 2.4.2.7, 2.4.2.8
   PRPP + Guanine -> PPi + H+ + GMP  (cytosol)
   Genes: AGY53185.1

20. Guanosine 5'-monophosphate phosphohydrolase, EC 3.1.3.5
   H2O + GMP -> Guanosine + Phosphate  (cytosol)
   Genes: AGY53166.1 or AGY53616.1 or AGY53533.1 or AGY53194.1

21. ATP:GMP phosphotransferase, EC 2.7.4.8
   ATP + H+ + GMP <-> ADP + GDP  (cytosol)
   Genes: AGY53434.1

22. Deoxyguanosine:orthophosphate ribosyltransferase, EC 2.4.2.1, 2.4.2.4
   Phosphate + Deoxyguanosine <-> Guanine + deoxyribose-1-phosphate  (cytosol)
   Genes: AGY53414.1 or AGY53628.1

23. Guanine aminohydrolase, EC 3.5.4.3
   H2O + H+ + Guanine -> NH3 + XAN  (cytosol)
   Genes: AGY53224.1

24. Deoxyadenosine:orthophosphate ribosyltransferase, EC 2.4.2.1
   Phosphate + Deoxyadenosine <-> deoxyribose-1-phosphate + Adenine  (cytosol)
   Genes: AGY53414.1 or AGY53628.1

25. Adenosine:phosphate alpha-D-ribosyltransferase, EC 2.4.2.1
   Phosphate + Adenosine <-> Adenine + Ribose 1-phosphate  (cytosol)
   Genes: AGY53414.1 or AGY53628.1

26. AMP phosphoribohydrolase, EC 3.2.2.4
   ribose-5-phosphate + Adenine -> H2O + AMP  (cytosol)

27. Deoxyinosine:orthophosphate ribosyltransferase, EC 2.4.2.1, 2.4.2.4
   Phosphate + Deoxyinosine <-> HYXN + deoxyribose-1-phosphate  (cytosol)
   Genes: AGY53414.1 or AGY53628.1

28. guanosine-3',5'-bis(diphosphate) 3'-diphosphohydrolase, EC 3.1.7.2
   Guanosine 3',5'-bis(diphosphate) + H2O -> GDP + PPi  (cytosol)
   Genes: AGY53675.1 or AGY53408.1

29. Inosine 5'-triphosphate pyrophosphohydrolase, EC 3.6.1.-, 3.6.1.19, 3.6.1.8
   ITP + H2O -> PPi + 2 H+ + IMP  (cytosol)
   Genes: AGY54792.1

30. ATP:AMP phosphotransferase, EC 2.7.4.3
   ATP + AMP + H+ <-> 2 ADP  (cytosol)
   Genes: AGY53184.1

31. 2'-Deoxyguanosine 5'-triphosphate:oxydized-thioredoxin 2'-oxidoreductase, EC 1.17.4.2
   GTP + trdrd -> H2O + dGTP + trdox  (cytosol)
   Genes: AGY52888.1

32. dGTP:pyruvate 2-O-phosphotransferase, EC 2.7.1.40
   dGTP + Pyruvate <-> dGDP + Phosphoenolpyruvate + H+  (cytosol)
   Genes: AGY53473.1

33. dATP:pyruvate 2-O-phosphotransferase, EC 2.7.1.40
   Pyruvate + dATP <-> Phosphoenolpyruvate + H+ + dADP  (cytosol)
   Genes: AGY53473.1

34. ATP:dAMP phosphotransferase, EC 2.7.4.11, 2.7.4.3
   ATP + H+ + dAMP <-> ADP + dADP  (cytosol)
   Genes: AGY53184.1

35. ATP:(d)GMP phosphotransferase, EC 2.7.4.12, 2.7.4.8
   ATP + H+ + dGMP <-> ADP + dGDP  (cytosol)
   Genes: AGY53434.1

36. 2'-Deoxyguanosine 5'-triphosphate diphosphohydrolase, EC 3.6.1.-, 3.6.1.19
   H2O + dGTP -> PPi + 2 H+ + dGMP  (cytosol)
   Genes: AGY54035.1

37. 2'-Deoxyguanosine 5'-monophosphate phosphohydrolase, EC 3.1.3.5
   dGMP + H2O -> Deoxyguanosine + Phosphate  (cytosol)
   Genes: AGY53533.1 or AGY53166.1 or AGY53616.1 or AGY53194.1

38. ATP:deoxyguanosine 5'-phosphotransferase, EC 2.7.1.113
   ATP + Deoxyguanosine -> ADP + H+ + dGMP  (cytosol)
   Genes: AGY52826.1 and AGY52826.1

39. 5-phosphoribosylamine:diphosphate phospho-alpha-D-ribosyltransferase (glutamate-amidating), EC 2.4.2.14
   H2O + L-Glutamine + PRPP -> 5-Phosphoribosylamine + PPi + L-Glutamate + H+  (cytosol)
   Genes: AGY53317.1 or AGY53733.1

40. 5-Phospho-D-ribosylamine:glycine ligase (ADP-forming), EC 6.3.4.13
   ATP + Glycine + 5-Phosphoribosylamine -> ADP + Phosphate + H+ + GAR  (cytosol)
   Genes: AGY53957.1

41. Adenosine 5'-monophosphate phosphohydrolase, EC 3.1.3.5
   H2O + AMP -> Phosphate + Adenosine  (cytosol)
   Genes: AGY53533.1 or AGY53166.1 or AGY53616.1

42. ATP:adenosine 5'-phosphotransferase, EC 2.7.1.20, 2.7.1.74
   ATP + Adenosine -> ADP + AMP + H+  (cytosol)

43. 5-carboxyamino-1-(5-phospho-D-ribosyl)imidazole carboxymutase, EC 5.4.99.18
   5-phosphoribosyl-5-carboxyaminoimidazole <-> 5'-Phosphoribosyl-4-carboxy-5-aminoimidazole  (cytosol)
   Genes: AGY53186.1

44. 1-(5-Phosphoribosyl)-5-amino-4-carboxyimidazole:L-aspartate ligase (ADP-forming), EC 6.3.2.6
   5'-Phosphoribosyl-4-carboxy-5-aminoimidazole + ATP + L-Aspartate -> SAICAR + ADP + Phosphate + H+  (cytosol)
   Genes: AGY54190.1

45. GTP:pyruvate 2-O-phosphotransferase, EC 2.7.1.40
   Pyruvate + GTP -> GDP + Phosphoenolpyruvate + H+  (cytosol)
   Genes: AGY53473.1

46. ATP:GTP 3'-diphosphotransferase, EC 2.7.6.5
   ATP + GTP -> Guanosine 5'-triphosphate,3'-diphosphate + AMP + 2 H+  (cytosol)
   Genes: AGY54881.1 or AGY53675.1 or AGY53408.1

47. 2',3'-Cyclic AMP 3'-nucleotidohydrolase, EC 3.1.4.16
   2',3'-Cyclic AMP + H2O -> 3'-AMP + H+  (cytosol)
   Genes: AGY53616.1

48. 2',3'-Cyclic GMP 3'-nucleotidohydrolase, EC 3.1.4.16
   2',3'-Cyclic GMP + H2O -> Gp + H+  (cytosol)
   Genes: AGY53616.1

49. GTP phosphohydrolase (vesicle-releasing), EC 3.6.1.15, 3.6.1.5, 3.6.5.1
   H2O + GTP -> Phosphate + GDP + H+  (cytosol)
   Genes: AGY54701.1 or AGY54906.1

50. GTP diphosphohydrolase (diphosphate-forming), EC 3.6.1.19, 3.6.1.8
   H2O + GTP -> PPi + 2 H+ + GMP  (cytosol)
   Genes: AGY54035.1

51. 2'-Deoxyguanosine 5'-diphosphate:oxidized-thioredoxin 2'-oxidoreductase, EC 1.17.4.1
   GDP + trdrd -> H2O + dGDP + trdox  (cytosol)
   Genes: AGY52721.1 or AGY53171.1

52. ATP diphosphohydrolase (diphosphate-forming), EC 3.6.1.8
   H2O + ATP -> PPi + AMP + 2 H+  (cytosol)
   Genes: AGY54035.1

53. 2'-Deoxyinosine-5'-triphosphate pyrophosphohydrolase, EC 3.6.1.-, 3.6.1.19
   dITP + H2O -> dIMP + PPi + 2 H+  (cytosol)
   Genes: AGY54792.1

54. 2'-Deoxyadenosine 5'-triphosphate:oxydized-thioredoxin 2'-oxidoreductase, EC 1.17.4.2
   ATP + trdrd -> H2O + dATP + trdox  (cytosol)
   Genes: AGY52888.1

55. rxn04457
   5-Hydroxy-2-oxo-4-ureido-2,5-dihydro-1H-imidazole-5-carboxylate -> (R)-Allantoin + CO2  (cytosol)

56. ATP:GDP phosphotransferase, EC 2.7.4.6
   ATP + GDP -> ADP + GTP  (cytosol)

57. ATP:deoxyadenosine 5'-phosphotransferase, EC 2.7.1.76
   ATP + Deoxyadenosine -> dAMP + ADP + H+  (cytosol)
   Genes: AGY52826.1 and AGY52826.1

58. 2'-Deoxyadenosine 5'-monophosphate phosphohydrolase, EC 3.1.3.5
   H2O + dAMP -> Phosphate + Deoxyadenosine  (cytosol)
   Genes: AGY53194.1 or AGY53166.1 or AGY53616.1 or AGY53533.1

Subsystem: Purine metabolism